Cardiolipin Biosynthesis CL(14:0/i-14:0/a-17:0/a-21:0) (PW204830)

Organism: Homo sapiens
Category: Metabolic

Reactions among these elements:
1. Dihydroxyacetone phosphate + NADH => Glycerol 3-phosphate + NAD; catalysed by Glycerol-3-phosphate dehydrogenase [NAD(+)], cytoplasmic (GPD1)
2. Tetradecanoyl-CoA  + Glycerol 3-phosphate => Coenzyme A + LysoPA(14:0/0:0); catalysed by Glycerol-3-phosphate acyltransferase (GPAM), glycerol-3-phosphate acyltransferase

Proteins:
Glycerol-3-phosphate dehydrogenase [NAD(+)], cytoplasmic (GPD1, P21695); 1-Acyl-sn-glycerol-3-phosphate acyltransferase epsilon (AGPAT5, Q9NUQ2); Phosphatidate cytidylyltransferase 2 (CDS2, O95674); CDP-diacylglycerol--glycerol-3-phosphate 3-phosphatidyltransferase, mitochondrial (PGS1, Q32NB8); Phosphatidylglycerophosphatase and protein-tyrosine phosphatase 1 (PTPMT1, Q8WUK0); Cardiolipin synthase (CRLS1, Q9UJA2); Glycerol-3-phosphate acyltransferase

Genes in the diagram:
GPAM

Metabolites:
CDP-DG(a-17:0/a-21:0); Coenzyme A; Cytidine monophosphate; Cytidine triphosphate; Dihydroxyacetone phosphate; Glycerol 3-phosphate; Hydrogen Ion; Isotetradecanoyl-CoA; LysoPA(14:0/0:0); NAD; NADH; PG(16:0/16:0); Phosphate; Pyrophosphate; Tetradecanoyl-CoA ; Water

Description:
Cardiolipin (CL) is an important component of the inner mitochondrial membrane where it constitutes about 20% of the total lipid composition. It is essential for the optimal function of numerous enzymes that are involved in mitochondrial energy metabolism (Wikipedia). Cardiolipin biosynthesis occurs mainly in the mitochondria, but there also exists an alternative synthesis route for CDP-diacylglycerol that takes place in the endoplasmic reticulum. This second route may supplement this pathway. All membrane-localized enzymes are coloured dark green in the image. First, dihydroxyacetone phosphate (or glycerone phosphate) from glycolysis is used by the cytosolic enzyme glycerol-3-phosphate dehydrogenase [NAD(+)] to synthesize sn-glycerol 3-phosphate. Second, the mitochondrial outer membrane enzyme glycerol-3-phosphate acyltransferase esterifies an acyl-group to the sn-1 position of sn-glycerol 3-phosphate to form 1-acyl-sn-glycerol 3-phosphate (lysophosphatidic acid or LPA). Third, the enzyme 1-acyl-sn-glycerol-3-phosphate acyltransferase converts LPA into phosphatidic acid (PA or 1,2-diacyl-sn-glycerol 3-phosphate) by esterifying an acyl-group to the sn-2 position of the glycerol backbone. PA is then transferred to the inner mitochondrial membrane to continue cardiolipin synthesis. Fourth, magnesium-dependent phosphatidate cytidylyltransferase catalyzes the conversion of PA into CDP-diacylglycerol. Fifth, CDP-diacylglycerol--glycerol-3-phosphate 3-phosphatidyltransferase synthesizes phosphatidylglycerophosphate (PGP). Sixth, phosphatidylglycerophosphatase and protein-tyrosine phosphatase dephosphorylates PGP to form phosphatidylglycerol (PG). Last, cardiolipin synthase catalyzes the synthesis of cardiolipin by transferring a phosphatidyl group from a second CDP-diacylglycerol to PG. It requires a divalent metal cation cofactor.

References:
PMID 16678169, PMID 21173190, PMID 22409430, PMID 18238778, PMID 16460752